One subsystem of Model Exported from COBRA Toolbox (emilpaulitz/PCM), a genome-scale metabolic model of an organism or community that the file does not name: 210 reactions (part 2 of 2).

- [GL0301] TG(16:1(7Z)/16:1(7Z)/16:1(7Z)) [plastoglobuli] → 3 FA 16:1(7Z) chain [chloroplast] + TG backbone [chloroplast]. SLIME reaction, no gene assigned.
- [GL0301] TG(16:0/16:0/16:3(7Z,10Z,13Z)) [plastoglobuli] → 2 FA 16:0 chain [chloroplast] + FA 16:3(7Z,10Z,13Z) chain [chloroplast] + TG backbone [chloroplast]. SLIME reaction, no gene assigned.
- [GL0301] TG(16:2(7Z,10Z)/16:2(7Z,10Z)/16:0) [plastoglobuli] → FA 16:0 chain [chloroplast] + 2 FA 16:2(7Z,10Z) chain [chloroplast] + TG backbone [chloroplast]. SLIME reaction, no gene assigned.
- [GL0301] TG(16:1(7Z)_16:1(7Z)_16:2(7Z,10Z)) [plastoglobuli] → 2 FA 16:1(7Z) chain [chloroplast] + FA 16:2(7Z,10Z) chain [chloroplast] + TG backbone [chloroplast]. SLIME reaction, no gene assigned.
- [GL0301] TG(16:1(7Z)/16:0/16:3(7Z,10Z,13Z)) [plastoglobuli] → FA 16:0 chain [chloroplast] + FA 16:1(7Z) chain [chloroplast] + FA 16:3(7Z,10Z,13Z) chain [chloroplast] + TG backbone [chloroplast]. SLIME reaction, no gene assigned.
- [GL0301] TG(16:2(7Z,10Z)/16:3(7Z,10Z,13Z)/16:0) [plastoglobuli] → FA 16:0 chain [chloroplast] + FA 16:2(7Z,10Z) chain [chloroplast] + FA 16:3(7Z,10Z,13Z) chain [chloroplast] + TG backbone [chloroplast]. SLIME reaction, no gene assigned.
- [GL0301] TG(16:1(7Z)_16:2(7Z,10Z)_16:2(7Z,10Z)) [plastoglobuli] → FA 16:1(7Z) chain [chloroplast] + 2 FA 16:2(7Z,10Z) chain [chloroplast] + TG backbone [chloroplast]. SLIME reaction, no gene assigned.
- [GL0301] TG(16:1(7Z)/16:1(7Z)/16:3(7Z,10Z,13Z)) [plastoglobuli] → 2 FA 16:1(7Z) chain [chloroplast] + FA 16:3(7Z,10Z,13Z) chain [chloroplast] + TG backbone [chloroplast]. SLIME reaction, no gene assigned.
- [GL0301] TG(16:1(7Z)_16:2(7Z,10Z)_16:3(7Z,10Z,13Z)) [plastoglobuli] → FA 16:1(7Z) chain [chloroplast] + FA 16:2(7Z,10Z) chain [chloroplast] + FA 16:3(7Z,10Z,13Z) chain [chloroplast] + TG backbone [chloroplast]. SLIME reaction, no gene assigned.
- [GL0301] TG(16:2(7Z,10Z)/16:2(7Z,10Z)/16:2(7Z,10Z)) [plastoglobuli] → 3 FA 16:2(7Z,10Z) chain [chloroplast] + TG backbone [chloroplast]. SLIME reaction, no gene assigned.
- [GL0301] TG(16:2(7Z,10Z)_16:2(7Z,10Z)_16:3(7Z,10Z,13Z)) [plastoglobuli] → 2 FA 16:2(7Z,10Z) chain [chloroplast] + FA 16:3(7Z,10Z,13Z) chain [chloroplast] + TG backbone [chloroplast]. SLIME reaction, no gene assigned.
- [GL0301] TG(16:2(7Z,10Z)/16:3(7Z,10Z,13Z)/16:3(7Z,10Z,13Z)) [plastoglobuli] → FA 16:2(7Z,10Z) chain [chloroplast] + 2 FA 16:3(7Z,10Z,13Z) chain [chloroplast] + TG backbone [chloroplast]. SLIME reaction, no gene assigned.
- [GL0301] TG(16:0/16:0/18:0) [plastoglobuli] → 2 FA 16:0 chain [chloroplast] + FA 18:0 chain [chloroplast] + TG backbone [chloroplast]. SLIME reaction, no gene assigned.
- [GL0301] TG(16:0_16:0_18:1(9Z)) [plastoglobuli] → 2 FA 16:0 chain [chloroplast] + FA 18:1(9Z) chain [chloroplast] + TG backbone [chloroplast]. SLIME reaction, no gene assigned.
- [GL0301] TG(16:1(7Z)/16:0/18:0) [plastoglobuli] → FA 16:0 chain [chloroplast] + FA 16:1(7Z) chain [chloroplast] + FA 18:0 chain [chloroplast] + TG backbone [chloroplast]. SLIME reaction, no gene assigned.
- [GL0301] TG(16:0_16:1(7Z)_18:1(9Z)) [plastoglobuli] → FA 16:0 chain [chloroplast] + FA 16:1(7Z) chain [chloroplast] + FA 18:1(9Z) chain [chloroplast] + TG backbone [chloroplast]. SLIME reaction, no gene assigned.
- [GL0301] TG(16:1(7Z)/16:1(7Z)/18:0) [plastoglobuli] → 2 FA 16:1(7Z) chain [chloroplast] + FA 18:0 chain [chloroplast] + TG backbone [chloroplast]. SLIME reaction, no gene assigned.
- [GL0301] TG(16:0/16:0/18:2(9Z,12Z)) [plastoglobuli] → 2 FA 16:0 chain [chloroplast] + FA 18:2(9Z,12Z) chain [chloroplast] + TG backbone [chloroplast]. SLIME reaction, no gene assigned.
- [GL0301] TG(16:0_16:0_18:3(9Z,12Z,15Z)) [plastoglobuli] → 2 FA 16:0 chain [chloroplast] + FA 18:3(9Z,12Z,15Z) chain [chloroplast] + TG backbone [chloroplast]. SLIME reaction, no gene assigned.
- [GL0301] TG(16:0_16:2(7Z,10Z)_18:1(9Z)) [plastoglobuli] → FA 16:0 chain [chloroplast] + FA 16:2(7Z,10Z) chain [chloroplast] + FA 18:1(9Z) chain [chloroplast] + TG backbone [chloroplast]. SLIME reaction, no gene assigned.
- [GL0301] TG(16:0_16:1(7Z)_18:2(9Z,12Z)) [plastoglobuli] → FA 16:0 chain [chloroplast] + FA 16:1(7Z) chain [chloroplast] + FA 18:2(9Z,12Z) chain [chloroplast] + TG backbone [chloroplast]. SLIME reaction, no gene assigned.
- [GL0301] TG(16:1(7Z)_16:1(7Z)_18:1(9Z)) [plastoglobuli] → 2 FA 16:1(7Z) chain [chloroplast] + FA 18:1(9Z) chain [chloroplast] + TG backbone [chloroplast]. SLIME reaction, no gene assigned.
- [GL0301] TG(16:1(7Z)/16:2(7Z,10Z)/18:0) [plastoglobuli] → FA 16:1(7Z) chain [chloroplast] + FA 16:2(7Z,10Z) chain [chloroplast] + FA 18:0 chain [chloroplast] + TG backbone [chloroplast]. SLIME reaction, no gene assigned.
- [GL0301] TG(18:2(9Z,12Z)/16:2(7Z,10Z)/16:0) [plastoglobuli] → FA 16:0 chain [chloroplast] + FA 16:2(7Z,10Z) chain [chloroplast] + FA 18:2(9Z,12Z) chain [chloroplast] + TG backbone [chloroplast]. SLIME reaction, no gene assigned.
- [GL0301] TG(16:0_16:1(7Z)_18:3(9Z,12Z,15Z)) [plastoglobuli] → FA 16:0 chain [chloroplast] + FA 16:1(7Z) chain [chloroplast] + FA 18:3(9Z,12Z,15Z) chain [chloroplast] + TG backbone [chloroplast]. SLIME reaction, no gene assigned.
- [GL0301] TG(16:1(7Z)_16:2(7Z,10Z)_18:1(9Z)) [plastoglobuli] → FA 16:1(7Z) chain [chloroplast] + FA 16:2(7Z,10Z) chain [chloroplast] + FA 18:1(9Z) chain [chloroplast] + TG backbone [chloroplast]. SLIME reaction, no gene assigned.
- [GL0301] TG(16:1(7Z)_16:1(7Z)_18:2(9Z,12Z)) [plastoglobuli] → 2 FA 16:1(7Z) chain [chloroplast] + FA 18:2(9Z,12Z) chain [chloroplast] + TG backbone [chloroplast]. SLIME reaction, no gene assigned.
- [GL0301] TG(18:1(9Z)/16:0/16:3(7Z,10Z,13Z)) [plastoglobuli] → FA 16:0 chain [chloroplast] + FA 16:3(7Z,10Z,13Z) chain [chloroplast] + FA 18:1(9Z) chain [chloroplast] + TG backbone [chloroplast]. SLIME reaction, no gene assigned.
- [GL0301] TG(16:2(7Z,10Z)/16:2(7Z,10Z)/18:0) [plastoglobuli] → 2 FA 16:2(7Z,10Z) chain [chloroplast] + FA 18:0 chain [chloroplast] + TG backbone [chloroplast]. SLIME reaction, no gene assigned.
- [GL0301] TG(18:2(9Z,12Z)/16:3(7Z,10Z,13Z)/16:0) [plastoglobuli] → FA 16:0 chain [chloroplast] + FA 16:3(7Z,10Z,13Z) chain [chloroplast] + FA 18:2(9Z,12Z) chain [chloroplast] + TG backbone [chloroplast]. SLIME reaction, no gene assigned.
- [GL0301] TG(16:0_16:2(7Z,10Z)_18:3(9Z,12Z,15Z)) [plastoglobuli] → FA 16:0 chain [chloroplast] + FA 16:2(7Z,10Z) chain [chloroplast] + FA 18:3(9Z,12Z,15Z) chain [chloroplast] + TG backbone [chloroplast]. SLIME reaction, no gene assigned.
- [GL0301] TG(16:1(7Z)_16:2(7Z,10Z)_18:2(9Z,12Z)) [plastoglobuli] → FA 16:1(7Z) chain [chloroplast] + FA 16:2(7Z,10Z) chain [chloroplast] + FA 18:2(9Z,12Z) chain [chloroplast] + TG backbone [chloroplast]. SLIME reaction, no gene assigned.
- [GL0301] TG(16:2(7Z,10Z)_16:2(7Z,10Z)_18:1(9Z)) [plastoglobuli] → 2 FA 16:2(7Z,10Z) chain [chloroplast] + FA 18:1(9Z) chain [chloroplast] + TG backbone [chloroplast]. SLIME reaction, no gene assigned.
- [GL0301] TG(18:1(9Z)/16:1(7Z)/16:3(7Z,10Z,13Z)) [plastoglobuli] → FA 16:1(7Z) chain [chloroplast] + FA 16:3(7Z,10Z,13Z) chain [chloroplast] + FA 18:1(9Z) chain [chloroplast] + TG backbone [chloroplast]. SLIME reaction, no gene assigned.
- [GL0301] TG(16:2(7Z,10Z)/16:3(7Z,10Z,13Z)/18:0) [plastoglobuli] → FA 16:2(7Z,10Z) chain [chloroplast] + FA 16:3(7Z,10Z,13Z) chain [chloroplast] + FA 18:0 chain [chloroplast] + TG backbone [chloroplast]. SLIME reaction, no gene assigned.
- [GL0301] TG(16:1(7Z)/16:1(7Z)/18:3(9Z,12Z,15Z)) [plastoglobuli] → 2 FA 16:1(7Z) chain [chloroplast] + FA 18:3(9Z,12Z,15Z) chain [chloroplast] + TG backbone [chloroplast]. SLIME reaction, no gene assigned.
- [GL0301] TG(16:0_16:3(7Z,10Z,13Z)_18:3(9Z,12Z,15Z)) [plastoglobuli] → FA 16:0 chain [chloroplast] + FA 16:3(7Z,10Z,13Z) chain [chloroplast] + FA 18:3(9Z,12Z,15Z) chain [chloroplast] + TG backbone [chloroplast]. SLIME reaction, no gene assigned.
- [GL0301] TG(16:1(7Z)_16:3(7Z,10Z,13Z)_18:2(9Z,12Z)) [plastoglobuli] → FA 16:1(7Z) chain [chloroplast] + FA 16:3(7Z,10Z,13Z) chain [chloroplast] + FA 18:2(9Z,12Z) chain [chloroplast] + TG backbone [chloroplast]. SLIME reaction, no gene assigned.
- [GL0301] TG(16:1(7Z)_16:2(7Z,10Z)_18:3(9Z,12Z,15Z)) [plastoglobuli] → FA 16:1(7Z) chain [chloroplast] + FA 16:2(7Z,10Z) chain [chloroplast] + FA 18:3(9Z,12Z,15Z) chain [chloroplast] + TG backbone [chloroplast]. SLIME reaction, no gene assigned.
- [GL0301] TG(16:2(7Z,10Z)_16:2(7Z,10Z)_18:2(9Z,12Z)) [plastoglobuli] → 2 FA 16:2(7Z,10Z) chain [chloroplast] + FA 18:2(9Z,12Z) chain [chloroplast] + TG backbone [chloroplast]. SLIME reaction, no gene assigned.
- [GL0301] TG(16:2(7Z,10Z)_16:3(7Z,10Z,13Z)_18:1(9Z)) [plastoglobuli] → FA 16:2(7Z,10Z) chain [chloroplast] + FA 16:3(7Z,10Z,13Z) chain [chloroplast] + FA 18:1(9Z) chain [chloroplast] + TG backbone [chloroplast]. SLIME reaction, no gene assigned.
- [GL0301] TG(18:3(9Z,12Z,15Z)/16:3(7Z,10Z,13Z)/16:1(7Z)) [plastoglobuli] → FA 16:1(7Z) chain [chloroplast] + FA 16:3(7Z,10Z,13Z) chain [chloroplast] + FA 18:3(9Z,12Z,15Z) chain [chloroplast] + TG backbone [chloroplast]. SLIME reaction, no gene assigned.
- [GL0301] TG(16:2(7Z,10Z)_16:3(7Z,10Z,13Z)_18:2(9Z,12Z)) [plastoglobuli] → FA 16:2(7Z,10Z) chain [chloroplast] + FA 16:3(7Z,10Z,13Z) chain [chloroplast] + FA 18:2(9Z,12Z) chain [chloroplast] + TG backbone [chloroplast]. SLIME reaction, no gene assigned.
- [GL0301] TG(16:2(7Z,10Z)_16:2(7Z,10Z)_18:3(9Z,12Z,15Z)) [plastoglobuli] → 2 FA 16:2(7Z,10Z) chain [chloroplast] + FA 18:3(9Z,12Z,15Z) chain [chloroplast] + TG backbone [chloroplast]. SLIME reaction, no gene assigned.
- [GL0301] TG(16:2(7Z,10Z)_16:3(7Z,10Z,13Z)_18:3(9Z,12Z,15Z)) [plastoglobuli] → FA 16:2(7Z,10Z) chain [chloroplast] + FA 16:3(7Z,10Z,13Z) chain [chloroplast] + FA 18:3(9Z,12Z,15Z) chain [chloroplast] + TG backbone [chloroplast]. SLIME reaction, no gene assigned.
- [GL0301] TG(18:2(9Z,12Z)/16:3(7Z,10Z,13Z)/16:3(7Z,10Z,13Z)) [plastoglobuli] → 2 FA 16:3(7Z,10Z,13Z) chain [chloroplast] + FA 18:2(9Z,12Z) chain [chloroplast] + TG backbone [chloroplast]. SLIME reaction, no gene assigned.
- [GL0301] TG(18:3(9Z,12Z,15Z)/16:3(7Z,10Z,13Z)/16:3(7Z,10Z,13Z)) [plastoglobuli] → 2 FA 16:3(7Z,10Z,13Z) chain [chloroplast] + FA 18:3(9Z,12Z,15Z) chain [chloroplast] + TG backbone [chloroplast]. SLIME reaction, no gene assigned.
- [GL0301] TG(18:1(9Z)/16:0/18:0) [plastoglobuli] → FA 16:0 chain [chloroplast] + FA 18:0 chain [chloroplast] + FA 18:1(9Z) chain [chloroplast] + TG backbone [chloroplast]. SLIME reaction, no gene assigned.
- [GL0301] TG(18:1(9Z)/16:1(7Z)/18:0) [plastoglobuli] → FA 16:1(7Z) chain [chloroplast] + FA 18:0 chain [chloroplast] + FA 18:1(9Z) chain [chloroplast] + TG backbone [chloroplast]. SLIME reaction, no gene assigned.
- [GL0301] TG(18:1(9Z)/16:0/18:1(9Z)) [plastoglobuli] → FA 16:0 chain [chloroplast] + 2 FA 18:1(9Z) chain [chloroplast] + TG backbone [chloroplast]. SLIME reaction, no gene assigned.
- [GL0301] TG(16:0_18:1(9Z)_18:2(9Z,12Z)) [plastoglobuli] → FA 16:0 chain [chloroplast] + FA 18:1(9Z) chain [chloroplast] + FA 18:2(9Z,12Z) chain [chloroplast] + TG backbone [chloroplast]. SLIME reaction, no gene assigned.
- [GL0301] TG(16:0/18:3(9Z,12Z,15Z)/18:0) [plastoglobuli] → FA 16:0 chain [chloroplast] + FA 18:0 chain [chloroplast] + FA 18:3(9Z,12Z,15Z) chain [chloroplast] + TG backbone [chloroplast]. SLIME reaction, no gene assigned.
- [GL0301] TG(18:1(9Z)/16:2(7Z,10Z)/18:0) [plastoglobuli] → FA 16:2(7Z,10Z) chain [chloroplast] + FA 18:0 chain [chloroplast] + FA 18:1(9Z) chain [chloroplast] + TG backbone [chloroplast]. SLIME reaction, no gene assigned.
- [GL0301] TG(18:2(9Z,12Z)/16:1(7Z)/18:0) [plastoglobuli] → FA 16:1(7Z) chain [chloroplast] + FA 18:0 chain [chloroplast] + FA 18:2(9Z,12Z) chain [chloroplast] + TG backbone [chloroplast]. SLIME reaction, no gene assigned.
- [GL0301] TG(18:1(9Z)/16:1(7Z)/18:1(9Z)) [plastoglobuli] → FA 16:1(7Z) chain [chloroplast] + 2 FA 18:1(9Z) chain [chloroplast] + TG backbone [chloroplast]. SLIME reaction, no gene assigned.
- [GL0301] TG(18:2(9Z,12Z)/18:2(9Z,12Z)/16:0) [plastoglobuli] → FA 16:0 chain [chloroplast] + 2 FA 18:2(9Z,12Z) chain [chloroplast] + TG backbone [chloroplast]. SLIME reaction, no gene assigned.
- [GL0301] TG(16:1(7Z)_18:1(9Z)_18:2(9Z,12Z)) [plastoglobuli] → FA 16:1(7Z) chain [chloroplast] + FA 18:1(9Z) chain [chloroplast] + FA 18:2(9Z,12Z) chain [chloroplast] + TG backbone [chloroplast]. SLIME reaction, no gene assigned.
- [GL0301] TG(18:2(9Z,12Z)/16:2(7Z,10Z)/18:0) [plastoglobuli] → FA 16:2(7Z,10Z) chain [chloroplast] + FA 18:0 chain [chloroplast] + FA 18:2(9Z,12Z) chain [chloroplast] + TG backbone [chloroplast]. SLIME reaction, no gene assigned.
- [GL0301] TG(16:0_18:1(9Z)_18:3(9Z,12Z,15Z)) [plastoglobuli] → FA 16:0 chain [chloroplast] + FA 18:1(9Z) chain [chloroplast] + FA 18:3(9Z,12Z,15Z) chain [chloroplast] + TG backbone [chloroplast]. SLIME reaction, no gene assigned.
- [GL0301] TG(18:1(9Z)/16:2(7Z,10Z)/18:1(9Z)) [plastoglobuli] → FA 16:2(7Z,10Z) chain [chloroplast] + 2 FA 18:1(9Z) chain [chloroplast] + TG backbone [chloroplast]. SLIME reaction, no gene assigned.
- [GL0301] TG(16:0_18:2(9Z,12Z)_18:3(9Z,12Z,15Z)) [plastoglobuli] → FA 16:0 chain [chloroplast] + FA 18:2(9Z,12Z) chain [chloroplast] + FA 18:3(9Z,12Z,15Z) chain [chloroplast] + TG backbone [chloroplast]. SLIME reaction, no gene assigned.
- [GL0301] TG(16:1(7Z)_18:2(9Z,12Z)_18:2(9Z,12Z)) [plastoglobuli] → FA 16:1(7Z) chain [chloroplast] + 2 FA 18:2(9Z,12Z) chain [chloroplast] + TG backbone [chloroplast]. SLIME reaction, no gene assigned.
- [GL0301] TG(16:2(7Z,10Z)_18:1(9Z)_18:2(9Z,12Z)) [plastoglobuli] → FA 16:2(7Z,10Z) chain [chloroplast] + FA 18:1(9Z) chain [chloroplast] + FA 18:2(9Z,12Z) chain [chloroplast] + TG backbone [chloroplast]. SLIME reaction, no gene assigned.
- [GL0301] TG(18:2(9Z,12Z)/16:3(7Z,10Z,13Z)/18:0) [plastoglobuli] → FA 16:3(7Z,10Z,13Z) chain [chloroplast] + FA 18:0 chain [chloroplast] + FA 18:2(9Z,12Z) chain [chloroplast] + TG backbone [chloroplast]. SLIME reaction, no gene assigned.
- [GL0301] TG(18:3(9Z,12Z,15Z)/16:2(7Z,10Z)/18:0) [plastoglobuli] → FA 16:2(7Z,10Z) chain [chloroplast] + FA 18:0 chain [chloroplast] + FA 18:3(9Z,12Z,15Z) chain [chloroplast] + TG backbone [chloroplast]. SLIME reaction, no gene assigned.
- [GL0301] TG(18:1(9Z)/16:1(7Z)/18:3(9Z,12Z,15Z)) [plastoglobuli] → FA 16:1(7Z) chain [chloroplast] + FA 18:1(9Z) chain [chloroplast] + FA 18:3(9Z,12Z,15Z) chain [chloroplast] + TG backbone [chloroplast]. SLIME reaction, no gene assigned.
- [GL0301] TG(16:0_18:3(9Z,12Z,15Z)_18:3(9Z,12Z,15Z)) [plastoglobuli] → FA 16:0 chain [chloroplast] + 2 FA 18:3(9Z,12Z,15Z) chain [chloroplast] + TG backbone [chloroplast]. SLIME reaction, no gene assigned.
- [GL0301] TG(16:1(7Z)_18:2(9Z,12Z)_18:3(9Z,12Z,15Z)) [plastoglobuli] → FA 16:1(7Z) chain [chloroplast] + FA 18:2(9Z,12Z) chain [chloroplast] + FA 18:3(9Z,12Z,15Z) chain [chloroplast] + TG backbone [chloroplast]. SLIME reaction, no gene assigned.
- [GL0301] TG(16:2(7Z,10Z)_18:2(9Z,12Z)_18:2(9Z,12Z)) [plastoglobuli] → FA 16:2(7Z,10Z) chain [chloroplast] + 2 FA 18:2(9Z,12Z) chain [chloroplast] + TG backbone [chloroplast]. SLIME reaction, no gene assigned.
- [GL0301] TG(16:3(7Z,10Z,13Z)_18:1(9Z)_18:2(9Z,12Z)) [plastoglobuli] → FA 16:3(7Z,10Z,13Z) chain [chloroplast] + FA 18:1(9Z) chain [chloroplast] + FA 18:2(9Z,12Z) chain [chloroplast] + TG backbone [chloroplast]. SLIME reaction, no gene assigned.
- [GL0301] TG(18:3(9Z,12Z,15Z)/16:3(7Z,10Z,13Z)/18:0) [plastoglobuli] → FA 16:3(7Z,10Z,13Z) chain [chloroplast] + FA 18:0 chain [chloroplast] + FA 18:3(9Z,12Z,15Z) chain [chloroplast] + TG backbone [chloroplast]. SLIME reaction, no gene assigned.
- [GL0301] TG(16:2(7Z,10Z)_18:1(9Z)_18:3(9Z,12Z,15Z)) [plastoglobuli] → FA 16:2(7Z,10Z) chain [chloroplast] + FA 18:1(9Z) chain [chloroplast] + FA 18:3(9Z,12Z,15Z) chain [chloroplast] + TG backbone [chloroplast]. SLIME reaction, no gene assigned.
- [GL0301] TG(18:3(9Z,12Z,15Z)/18:3(9Z,12Z,15Z)/16:1(7Z)) [plastoglobuli] → FA 16:1(7Z) chain [chloroplast] + 2 FA 18:3(9Z,12Z,15Z) chain [chloroplast] + TG backbone [chloroplast]. SLIME reaction, no gene assigned.
- [GL0301] TG(16:2(7Z,10Z)_18:2(9Z,12Z)_18:3(9Z,12Z,15Z)) [plastoglobuli] → FA 16:2(7Z,10Z) chain [chloroplast] + FA 18:2(9Z,12Z) chain [chloroplast] + FA 18:3(9Z,12Z,15Z) chain [chloroplast] + TG backbone [chloroplast]. SLIME reaction, no gene assigned.
- [GL0301] TG(16:3(7Z,10Z,13Z)_18:2(9Z,12Z)_18:2(9Z,12Z)) [plastoglobuli] → FA 16:3(7Z,10Z,13Z) chain [chloroplast] + 2 FA 18:2(9Z,12Z) chain [chloroplast] + TG backbone [chloroplast]. SLIME reaction, no gene assigned.
- [GL0301] TG(18:3(9Z,12Z,15Z)/16:3(7Z,10Z,13Z)/18:1(9Z)) [plastoglobuli] → FA 16:3(7Z,10Z,13Z) chain [chloroplast] + FA 18:1(9Z) chain [chloroplast] + FA 18:3(9Z,12Z,15Z) chain [chloroplast] + TG backbone [chloroplast]. SLIME reaction, no gene assigned.
- [GL0301] TG(16:2(7Z,10Z)_18:3(9Z,12Z,15Z)_18:3(9Z,12Z,15Z)) [plastoglobuli] → FA 16:2(7Z,10Z) chain [chloroplast] + 2 FA 18:3(9Z,12Z,15Z) chain [chloroplast] + TG backbone [chloroplast]. SLIME reaction, no gene assigned.
- [GL0301] TG(16:3(7Z,10Z,13Z)_18:2(9Z,12Z)_18:3(9Z,12Z,15Z)) [plastoglobuli] → FA 16:3(7Z,10Z,13Z) chain [chloroplast] + FA 18:2(9Z,12Z) chain [chloroplast] + FA 18:3(9Z,12Z,15Z) chain [chloroplast] + TG backbone [chloroplast]. SLIME reaction, no gene assigned.
- [GL0301] TG(16:3(7Z,10Z,13Z)_18:3(9Z,12Z,15Z)_18:3(9Z,12Z,15Z)) [plastoglobuli] → FA 16:3(7Z,10Z,13Z) chain [chloroplast] + 2 FA 18:3(9Z,12Z,15Z) chain [chloroplast] + TG backbone [chloroplast]. SLIME reaction, no gene assigned.
- [GL0301] TG(18:1(9Z)/18:2(9Z,12Z)/18:0) [plastoglobuli] → FA 18:0 chain [chloroplast] + FA 18:1(9Z) chain [chloroplast] + FA 18:2(9Z,12Z) chain [chloroplast] + TG backbone [chloroplast]. SLIME reaction, no gene assigned.
- [GL0301] TG(18:2(9Z,12Z)/18:2(9Z,12Z)/18:0) [plastoglobuli] → FA 18:0 chain [chloroplast] + 2 FA 18:2(9Z,12Z) chain [chloroplast] + TG backbone [chloroplast]. SLIME reaction, no gene assigned.
- [GL0301] TG(18:1(9Z)/18:2(9Z,12Z)/18:1(9Z)) [plastoglobuli] → 2 FA 18:1(9Z) chain [chloroplast] + FA 18:2(9Z,12Z) chain [chloroplast] + TG backbone [chloroplast]. SLIME reaction, no gene assigned.
- [GL0301] TG(18:2(9Z,12Z)/18:3(9Z,12Z,15Z)/18:0) [plastoglobuli] → FA 18:0 chain [chloroplast] + FA 18:2(9Z,12Z) chain [chloroplast] + FA 18:3(9Z,12Z,15Z) chain [chloroplast] + TG backbone [chloroplast]. SLIME reaction, no gene assigned.
- [GL0301] TG(18:1(9Z)_18:2(9Z,12Z)_18:2(9Z,12Z)) [plastoglobuli] → FA 18:1(9Z) chain [chloroplast] + 2 FA 18:2(9Z,12Z) chain [chloroplast] + TG backbone [chloroplast]. SLIME reaction, no gene assigned.
- [GL0301] TG(18:3(9Z,12Z,15Z)/18:3(9Z,12Z,15Z)/18:0) [plastoglobuli] → FA 18:0 chain [chloroplast] + 2 FA 18:3(9Z,12Z,15Z) chain [chloroplast] + TG backbone [chloroplast]. SLIME reaction, no gene assigned.
- [GL0301] TG(18:1(9Z)_18:2(9Z,12Z)_18:3(9Z,12Z,15Z)) [plastoglobuli] → FA 18:1(9Z) chain [chloroplast] + FA 18:2(9Z,12Z) chain [chloroplast] + FA 18:3(9Z,12Z,15Z) chain [chloroplast] + TG backbone [chloroplast]. SLIME reaction, no gene assigned.
- [GL0301] TG(18:2(9Z,12Z)/18:2(9Z,12Z)/18:2(9Z,12Z)) [plastoglobuli] → 3 FA 18:2(9Z,12Z) chain [chloroplast] + TG backbone [chloroplast]. SLIME reaction, no gene assigned.
- [GL0301] TG(18:3(9Z,12Z,15Z)/18:3(9Z,12Z,15Z)/18:1(9Z)) [plastoglobuli] → FA 18:1(9Z) chain [chloroplast] + 2 FA 18:3(9Z,12Z,15Z) chain [chloroplast] + TG backbone [chloroplast]. SLIME reaction, no gene assigned.
- [GL0301] TG(18:2(9Z,12Z)_18:2(9Z,12Z)_18:3(9Z,12Z,15Z)) [plastoglobuli] → 2 FA 18:2(9Z,12Z) chain [chloroplast] + FA 18:3(9Z,12Z,15Z) chain [chloroplast] + TG backbone [chloroplast]. SLIME reaction, no gene assigned.
- [GL0301] TG(18:2(9Z,12Z)_18:3(9Z,12Z,15Z)_18:3(9Z,12Z,15Z)) [plastoglobuli] → FA 18:2(9Z,12Z) chain [chloroplast] + 2 FA 18:3(9Z,12Z,15Z) chain [chloroplast] + TG backbone [chloroplast]. SLIME reaction, no gene assigned.
- [GL0301] TG(18:3(9Z,12Z,15Z)/18:3(9Z,12Z,15Z)/18:3(9Z,12Z,15Z)) [plastoglobuli] → 3 FA 18:3(9Z,12Z,15Z) chain [chloroplast] + TG backbone [chloroplast]. SLIME reaction, no gene assigned.
- [FA0101] FA 16:1(7Z) [chloroplastMembrane] → FA 16:1(7Z) chain [chloroplast] + fatty acid backbone [chloroplast]. SLIME reaction, no gene assigned.
- [FA0101] FA 16:2(7Z,10Z) [chloroplastMembrane] → FA 16:2(7Z,10Z) chain [chloroplast] + fatty acid backbone [chloroplast]. SLIME reaction, no gene assigned.
- [FA0101] FA 16:3(7Z,10Z,13Z) [chloroplastMembrane] → FA 16:3(7Z,10Z,13Z) chain [chloroplast] + fatty acid backbone [chloroplast]. SLIME reaction, no gene assigned.
- [FA0101] FA 18:2(9Z,12Z) [chloroplastMembrane] → FA 18:2(9Z,12Z) chain [chloroplast] + fatty acid backbone [chloroplast]. SLIME reaction, no gene assigned.
- [FA0101] FA 18:3(9Z,12Z,15Z) [chloroplastMembrane] → FA 18:3(9Z,12Z,15Z) chain [chloroplast] + fatty acid backbone [chloroplast]. SLIME reaction, no gene assigned.
- [PR010401] Chlorophyll_a → Chlorophyll backbone + Chlorophyll-a chain + Phytyl chain in the chloroplast. SLIME reaction, no gene assigned.
- [PR010401] Chlorophyll_b → Chlorophyll backbone + Chlorophyll-b chain + Phytyl chain in the chloroplast. SLIME reaction, no gene assigned.

Subsystem: SLIME pseudo reaction